Pathway: Fatty acid metabolism - Psychrobacillus sp. INOP01
KEGG pathway psyb01212
Organism: Psychrobacillus sp. INOP01 (Prokaryotes > Bacteria > Bacilli > Psychrobacillus)
The steps and any description are KEGG's general ones. This genome's genes are matched to them by orthology.
Class: Pathway map

## Fatty acid biosynthesis, elongation (module M00083, complete in this genome)
(1) Acetyl-[acyl-carrier protein] + Malonyl-[acyl-carrier protein] => Acetoacetyl-[acp]. Acetyl-[acyl-carrier protein] + Malonyl-[acyl-carrier protein] <=> Acetoacetyl-[acp] + CO2 + Acyl-carrier protein (R04355, EC 2.3.1.179). Catalysed by 3-oxoacyl-[acyl-carrier-protein] synthase II: fabF (KD050_13220), fabF (KD050_16360).
(2) Acetoacetyl-[acp] => (3R)-3-Hydroxybutanoyl-[acyl-carrier protein]. (3R)-3-Hydroxybutanoyl-[acyl-carrier protein] + NADP+ <=> Acetoacetyl-[acp] + NADPH + H+ (R04533, EC 1.1.1.100). Catalysed by 3-oxoacyl-[acyl-carrier protein] reductase: fabG (KD050_00575), KD050_00805, KD050_04760, KD050_04950, KD050_16170, fabG (KD050_17465), KD050_17945, KD050_18095.
(3) (3R)-3-Hydroxybutanoyl-[acyl-carrier protein] => But-2-enoyl-[acyl-carrier protein]. (3R)-3-Hydroxybutanoyl-[acyl-carrier protein] <=> But-2-enoyl-[acyl-carrier protein] + H2O (R04428, EC 4.2.1.59). Catalysed by 3-hydroxyacyl-[acyl-carrier-protein] dehydratase: fabZ (KD050_14590), fabZ (KD050_18305).
(4) But-2-enoyl-[acyl-carrier protein] => Butyryl-[acp]. Butyryl-[acp] + NAD+ <=> But-2-enoyl-[acyl-carrier protein] + NADH + H+ (R04429, EC 1.3.1.9). Catalysed by enoyl-[acyl-carrier protein] reductase I: fabI (KD050_09135). Alternatively: Butyryl-[acp] + NADP+ <=> But-2-enoyl-[acyl-carrier protein] + NADPH + H+ (R04430, EC 1.3.1.10, 1.3.1.104). Catalysed by enoyl-[acyl-carrier protein] reductase I: fabI; enoyl-[acyl-carrier protein] reductase III: fabL (KD050_06060).
(5) Butyryl-[acp] + Malonyl-[acyl-carrier protein] => 3-Oxohexanoyl-[acp]. Butyryl-[acp] + Malonyl-[acyl-carrier protein] <=> 3-Oxohexanoyl-[acp] + CO2 + Acyl-carrier protein (R04952, EC 2.3.1.179). Catalysed by 3-oxoacyl-[acyl-carrier-protein] synthase II: fabF.
(6) 3-Oxohexanoyl-[acp] => (3R)-3-Hydroxyhexanoyl-[acyl-carrier protein]. (3R)-3-Hydroxyhexanoyl-[acyl-carrier protein] + NADP+ <=> 3-Oxohexanoyl-[acp] + NADPH + H+ (R04953, EC 1.1.1.100). Catalysed by 3-oxoacyl-[acyl-carrier protein] reductase: fabG, KD050_00805, KD050_04760, KD050_04950, KD050_16170, KD050_17945, KD050_18095.
(7) (3R)-3-Hydroxyhexanoyl-[acyl-carrier protein] => trans-Hex-2-enoyl-[acp]. (3R)-3-Hydroxyhexanoyl-[acyl-carrier protein] <=> trans-Hex-2-enoyl-[acp] + H2O (R04954, EC 4.2.1.59). Catalysed by 3-hydroxyacyl-[acyl-carrier-protein] dehydratase: fabZ.
(8) trans-Hex-2-enoyl-[acp] => Hexanoyl-[acp]. Hexanoyl-[acp] + NAD+ <=> trans-Hex-2-enoyl-[acp] + NADH + H+ (R04955, EC 1.3.1.9). Catalysed by enoyl-[acyl-carrier protein] reductase I: fabI. Alternatively: Hexanoyl-[acp] + NADP+ <=> trans-Hex-2-enoyl-[acp] + NADPH + H+ (R04956, EC 1.3.1.10, 1.3.1.104). Catalysed by enoyl-[acyl-carrier protein] reductase I: fabI; enoyl-[acyl-carrier protein] reductase III: fabL.
(9) Hexanoyl-[acp] + Malonyl-[acyl-carrier protein] => 3-Oxooctanoyl-[acp]. Hexanoyl-[acp] + Malonyl-[acyl-carrier protein] <=> 3-Oxooctanoyl-[acp] + CO2 + Acyl-carrier protein (R04957, EC 2.3.1.179). Catalysed by 3-oxoacyl-[acyl-carrier-protein] synthase II: fabF.
(10) 3-Oxooctanoyl-[acp] => (3R)-3-Hydroxyoctanoyl-[acyl-carrier protein]. (3R)-3-Hydroxyoctanoyl-[acyl-carrier protein] + NADP+ <=> 3-Oxooctanoyl-[acp] + NADPH + H+ (R04536, EC 1.1.1.100). Catalysed by 3-oxoacyl-[acyl-carrier protein] reductase: fabG, KD050_00805, KD050_04760, KD050_04950, KD050_16170, KD050_17945, KD050_18095.
(11) (3R)-3-Hydroxyoctanoyl-[acyl-carrier protein] => trans-Oct-2-enoyl-[acp]. (3R)-3-Hydroxyoctanoyl-[acyl-carrier protein] <=> trans-Oct-2-enoyl-[acp] + H2O (R04537, EC 4.2.1.59). Catalysed by 3-hydroxyacyl-[acyl-carrier-protein] dehydratase: fabZ.
(12) trans-Oct-2-enoyl-[acp] => Octanoyl-[acp]. Octanoyl-[acp] + NAD+ <=> trans-Oct-2-enoyl-[acp] + NADH + H+ (R04958, EC 1.3.1.9). Catalysed by enoyl-[acyl-carrier protein] reductase I: fabI. Alternatively: Octanoyl-[acp] + NADP+ <=> trans-Oct-2-enoyl-[acp] + NADPH + H+ (R04959, EC 1.3.1.10, 1.3.1.104). Catalysed by enoyl-[acyl-carrier protein] reductase I: fabI; enoyl-[acyl-carrier protein] reductase III: fabL.
(13) Octanoyl-[acp] + Malonyl-[acyl-carrier protein] => 3-Oxodecanoyl-[acp]. Octanoyl-[acp] + Malonyl-[acyl-carrier protein] <=> 3-Oxodecanoyl-[acp] + CO2 + Acyl-carrier protein (R04960, EC 2.3.1.179). Catalysed by 3-oxoacyl-[acyl-carrier-protein] synthase II: fabF.
(14) 3-Oxodecanoyl-[acp] => (3R)-3-Hydroxydecanoyl-[acyl-carrier protein]. (3R)-3-Hydroxydecanoyl-[acyl-carrier protein] + NADP+ <=> 3-Oxodecanoyl-[acp] + NADPH (R04534, EC 1.1.1.100). Catalysed by 3-oxoacyl-[acyl-carrier protein] reductase: fabG, KD050_00805, KD050_04760, KD050_04950, KD050_16170, KD050_17945, KD050_18095.
(15) (3R)-3-Hydroxydecanoyl-[acyl-carrier protein] => trans-Dec-2-enoyl-[acp]. (3R)-3-Hydroxydecanoyl-[acyl-carrier protein] <=> trans-Dec-2-enoyl-[acp] + H2O (R04535, EC 4.2.1.59). Catalysed by 3-hydroxyacyl-[acyl-carrier-protein] dehydratase: fabZ.
(16) trans-Dec-2-enoyl-[acp] => Decanoyl-[acp]. Decanoyl-[acp] + NAD+ <=> trans-Dec-2-enoyl-[acp] + NADH + H+ (R04961, EC 1.3.1.9). Catalysed by enoyl-[acyl-carrier protein] reductase I: fabI. Alternatively: Decanoyl-[acp] + NADP+ <=> trans-Dec-2-enoyl-[acp] + NADPH + H+ (R04962, EC 1.3.1.10, 1.3.1.104). Catalysed by enoyl-[acyl-carrier protein] reductase I: fabI; enoyl-[acyl-carrier protein] reductase III: fabL.
(17) Decanoyl-[acp] + Malonyl-[acyl-carrier protein] => 3-Oxododecanoyl-[acp]. Decanoyl-[acp] + Malonyl-[acyl-carrier protein] <=> 3-Oxododecanoyl-[acp] + CO2 + Acyl-carrier protein (R04963, EC 2.3.1.179). Catalysed by 3-oxoacyl-[acyl-carrier-protein] synthase II: fabF.
(18) 3-Oxododecanoyl-[acp] => (3R)-3-Hydroxydodecanoyl-[acyl-carrier protein]. (3R)-3-Hydroxydodecanoyl-[acyl-carrier protein] + NADP+ <=> 3-Oxododecanoyl-[acp] + NADPH + H+ (R04964, EC 1.1.1.100). Catalysed by 3-oxoacyl-[acyl-carrier protein] reductase: fabG, KD050_00805, KD050_04760, KD050_04950, KD050_16170, KD050_17945, KD050_18095.
(19) (3R)-3-Hydroxydodecanoyl-[acyl-carrier protein] => trans-Dodec-2-enoyl-[acp]. (3R)-3-Hydroxydodecanoyl-[acyl-carrier protein] <=> trans-Dodec-2-enoyl-[acp] + H2O (R04965, EC 4.2.1.59). Catalysed by 3-hydroxyacyl-[acyl-carrier-protein] dehydratase: fabZ.
(20) trans-Dodec-2-enoyl-[acp] => Dodecanoyl-[acyl-carrier protein]. Dodecanoyl-[acyl-carrier protein] + NAD+ <=> trans-Dodec-2-enoyl-[acp] + NADH + H+ (R04724, EC 1.3.1.9). Catalysed by enoyl-[acyl-carrier protein] reductase I: fabI. Alternatively: Dodecanoyl-[acyl-carrier protein] + NADP+ <=> trans-Dodec-2-enoyl-[acp] + NADPH + H+ (R04725, EC 1.3.1.10, 1.3.1.104). Catalysed by enoyl-[acyl-carrier protein] reductase I: fabI; enoyl-[acyl-carrier protein] reductase III: fabL.
(21) Dodecanoyl-[acyl-carrier protein] + Malonyl-[acyl-carrier protein] => 3-Oxotetradecanoyl-[acp]. Dodecanoyl-[acyl-carrier protein] + Malonyl-[acyl-carrier protein] <=> 3-Oxotetradecanoyl-[acp] + CO2 + Acyl-carrier protein (R04726, EC 2.3.1.179). Catalysed by 3-oxoacyl-[acyl-carrier-protein] synthase II: fabF.
(22) 3-Oxotetradecanoyl-[acp] => (3R)-3-Hydroxytetradecanoyl-[acyl-carrier protein]. (3R)-3-Hydroxytetradecanoyl-[acyl-carrier protein] + NADP+ <=> 3-Oxotetradecanoyl-[acp] + NADPH + H+ (R04566, EC 1.1.1.100). Catalysed by 3-oxoacyl-[acyl-carrier protein] reductase: fabG, KD050_00805, KD050_04760, KD050_04950, KD050_16170, KD050_17945, KD050_18095.
(23) (3R)-3-Hydroxytetradecanoyl-[acyl-carrier protein] => trans-Tetradec-2-enoyl-[acp]. (3R)-3-Hydroxytetradecanoyl-[acyl-carrier protein] <=> trans-Tetradec-2-enoyl-[acp] + H2O (R04568, EC 4.2.1.59). Catalysed by 3-hydroxyacyl-[acyl-carrier-protein] dehydratase: fabZ.
(24) trans-Tetradec-2-enoyl-[acp] => Tetradecanoyl-[acp]. Tetradecanoyl-[acp] + NAD+ <=> trans-Tetradec-2-enoyl-[acp] + NADH + H+ (R04966, EC 1.3.1.9). Catalysed by enoyl-[acyl-carrier protein] reductase I: fabI. Alternatively: Tetradecanoyl-[acp] + NADP+ <=> trans-Tetradec-2-enoyl-[acp] + NADPH + H+ (R04967, EC 1.3.1.10, 1.3.1.104). Catalysed by enoyl-[acyl-carrier protein] reductase I: fabI; enoyl-[acyl-carrier protein] reductase III: fabL.
(25) Tetradecanoyl-[acp] + Malonyl-[acyl-carrier protein] => 3-Oxohexadecanoyl-[acp]. Tetradecanoyl-[acp] + Malonyl-[acyl-carrier protein] <=> 3-Oxohexadecanoyl-[acp] + CO2 + Acyl-carrier protein (R04968, EC 2.3.1.179). Catalysed by 3-oxoacyl-[acyl-carrier-protein] synthase II: fabF.
(26) 3-Oxohexadecanoyl-[acp] => (3R)-3-Hydroxypalmitoyl-[acyl-carrier protein]. (3R)-3-Hydroxypalmitoyl-[acyl-carrier protein] + NADP+ <=> 3-Oxohexadecanoyl-[acp] + NADPH + H+ (R04543, EC 1.1.1.100). Catalysed by 3-oxoacyl-[acyl-carrier protein] reductase: fabG, KD050_00805, KD050_04760, KD050_04950, KD050_16170, KD050_17945, KD050_18095.
(27) (3R)-3-Hydroxypalmitoyl-[acyl-carrier protein] => trans-Hexadec-2-enoyl-[acp]. (3R)-3-Hydroxypalmitoyl-[acyl-carrier protein] <=> trans-Hexadec-2-enoyl-[acp] + H2O (R04544, EC 4.2.1.59). Catalysed by 3-hydroxyacyl-[acyl-carrier-protein] dehydratase: fabZ.
(28) trans-Hexadec-2-enoyl-[acp] => Hexadecanoyl-[acp]. Hexadecanoyl-[acp] + NAD+ <=> trans-Hexadec-2-enoyl-[acp] + NADH + H+ (R04969, EC 1.3.1.9). Catalysed by enoyl-[acyl-carrier protein] reductase I: fabI. Alternatively: Hexadecanoyl-[acp] + NADP+ <=> trans-Hexadec-2-enoyl-[acp] + NADPH + H+ (R04970, EC 1.3.1.10, 1.3.1.104). Catalysed by enoyl-[acyl-carrier protein] reductase I: fabI; enoyl-[acyl-carrier protein] reductase III: fabL.

## beta-Oxidation (module M00087, complete in this genome)
(1) Palmitoyl-CoA => trans-Hexadec-2-enoyl-CoA. Palmitoyl-CoA + FAD <=> trans-Hexadec-2-enoyl-CoA + FADH2 (R01279, EC 1.3.8.7). Catalysed by acyl-CoA dehydrogenase: KD050_13700.
(2) trans-Hexadec-2-enoyl-CoA <=> (S)-3-Hydroxyhexadecanoyl-CoA. (S)-3-Hydroxyhexadecanoyl-CoA <=> trans-Hexadec-2-enoyl-CoA + H2O (R04738, EC 4.2.1.17). Catalysed by enoyl-CoA hydratase: KD050_03050.
(3) (S)-3-Hydroxyhexadecanoyl-CoA <=> 3-Oxopalmitoyl-CoA. (S)-3-Hydroxyhexadecanoyl-CoA + NAD+ <=> 3-Oxopalmitoyl-CoA + NADH + H+ (R04737, EC 1.1.1.35). Catalysed by 3-hydroxyacyl-CoA dehydrogenase: KD050_04525.
(4) 3-Oxopalmitoyl-CoA <=> Tetradecanoyl-CoA + Acetyl-CoA. Tetradecanoyl-CoA + Acetyl-CoA <=> CoA + 3-Oxopalmitoyl-CoA (R03991, EC 2.3.1.16). Catalysed by acetyl-CoA acyltransferase: KD050_04520, KD050_13695.
(5) Tetradecanoyl-CoA => trans-Tetradec-2-enoyl-CoA. Tetradecanoyl-CoA + FAD <=> trans-Tetradec-2-enoyl-CoA + FADH2 (R03990, EC 1.3.8.7). Catalysed by acyl-CoA dehydrogenase: KD050_13700.
(6) trans-Tetradec-2-enoyl-CoA <=> (S)-3-Hydroxytetradecanoyl-CoA. (S)-3-Hydroxytetradecanoyl-CoA <=> trans-Tetradec-2-enoyl-CoA + H2O (R04740, EC 4.2.1.17). Catalysed by enoyl-CoA hydratase: KD050_03050.
(7) (S)-3-Hydroxytetradecanoyl-CoA <=> 3-Oxotetradecanoyl-CoA. (S)-3-Hydroxytetradecanoyl-CoA + NAD+ <=> 3-Oxotetradecanoyl-CoA + NADH (R04739, EC 1.1.1.35). Catalysed by 3-hydroxyacyl-CoA dehydrogenase: KD050_04525.
(8) 3-Oxotetradecanoyl-CoA <=> Lauroyl-CoA + Acetyl-CoA. Lauroyl-CoA + Acetyl-CoA <=> CoA + 3-Oxotetradecanoyl-CoA (R03858, EC 2.3.1.16). Catalysed by acetyl-CoA acyltransferase: KD050_04520, KD050_13695.
(9) Lauroyl-CoA => 2-trans-Dodecenoyl-CoA. Lauroyl-CoA + FAD <=> 2-trans-Dodecenoyl-CoA + FADH2 (R03857, EC 1.3.8.7). Catalysed by acyl-CoA dehydrogenase: KD050_13700.
(10) 2-trans-Dodecenoyl-CoA <=> (S)-3-Hydroxydodecanoyl-CoA. (S)-3-Hydroxydodecanoyl-CoA <=> 2-trans-Dodecenoyl-CoA + H2O (R04170, EC 4.2.1.17). Catalysed by enoyl-CoA hydratase: KD050_03050.
(11) (S)-3-Hydroxydodecanoyl-CoA <=> 3-Oxododecanoyl-CoA. (S)-3-Hydroxydodecanoyl-CoA + NAD+ <=> 3-Oxododecanoyl-CoA + NADH + H+ (R04741, EC 1.1.1.35). Catalysed by 3-hydroxyacyl-CoA dehydrogenase: KD050_04525.
(12) 3-Oxododecanoyl-CoA <=> Decanoyl-CoA + Acetyl-CoA. Decanoyl-CoA + Acetyl-CoA <=> CoA + 3-Oxododecanoyl-CoA (R04742, EC 2.3.1.16). Catalysed by acetyl-CoA acyltransferase: KD050_04520, KD050_13695.
(13) Decanoyl-CoA => trans-Dec-2-enoyl-CoA. Decanoyl-CoA + FAD <=> trans-Dec-2-enoyl-CoA + FADH2 (R04754, EC 1.3.8.7). Catalysed by acyl-CoA dehydrogenase: KD050_13700.
(14) trans-Dec-2-enoyl-CoA <=> (S)-Hydroxydecanoyl-CoA. (S)-Hydroxydecanoyl-CoA <=> trans-Dec-2-enoyl-CoA + H2O (R04744, EC 4.2.1.17). Catalysed by enoyl-CoA hydratase: KD050_03050.
(15) (S)-Hydroxydecanoyl-CoA <=> 3-Oxodecanoyl-CoA. (S)-Hydroxydecanoyl-CoA + NAD+ <=> 3-Oxodecanoyl-CoA + NADH + H+ (R04743, EC 1.1.1.35). Catalysed by 3-hydroxyacyl-CoA dehydrogenase: KD050_04525.
(16) 3-Oxodecanoyl-CoA <=> Octanoyl-CoA + Acetyl-CoA. Octanoyl-CoA + Acetyl-CoA <=> CoA + 3-Oxodecanoyl-CoA (R03778, EC 2.3.1.16). Catalysed by acetyl-CoA acyltransferase: KD050_04520, KD050_13695.
(17) Octanoyl-CoA => trans-Oct-2-enoyl-CoA. Octanoyl-CoA + FAD <=> trans-Oct-2-enoyl-CoA + FADH2 (R03777, EC 1.3.8.7). Catalysed by acyl-CoA dehydrogenase: KD050_13700.
(18) trans-Oct-2-enoyl-CoA <=> (S)-3-Hydroxyoctanoyl-CoA. (S)-3-Hydroxyoctanoyl-CoA <=> trans-Oct-2-enoyl-CoA + H2O (R04746, EC 4.2.1.17). Catalysed by enoyl-CoA hydratase: KD050_03050.
(19) (S)-3-Hydroxyoctanoyl-CoA <=> 3-Oxooctanoyl-CoA. (S)-3-Hydroxyoctanoyl-CoA + NAD+ <=> 3-Oxooctanoyl-CoA + NADH + H+ (R04745, EC 1.1.1.35). Catalysed by 3-hydroxyacyl-CoA dehydrogenase: KD050_04525.
(20) 3-Oxooctanoyl-CoA <=> Hexanoyl-CoA + Acetyl-CoA. Hexanoyl-CoA + Acetyl-CoA <=> CoA + 3-Oxooctanoyl-CoA (R04747, EC 2.3.1.16). Catalysed by acetyl-CoA acyltransferase: KD050_04520, KD050_13695.
(21) Hexanoyl-CoA => trans-Hex-2-enoyl-CoA. Hexanoyl-CoA + FAD <=> trans-Hex-2-enoyl-CoA + FADH2 (R04751, EC 1.3.8.1, 1.3.8.7). Catalysed by butyryl-CoA dehydrogenase: KD050_14370; acyl-CoA dehydrogenase: KD050_13700.
(22) trans-Hex-2-enoyl-CoA <=> (S)-Hydroxyhexanoyl-CoA. Reaction R04749. No gene is listed for this step.
(23) (S)-Hydroxyhexanoyl-CoA <=> 3-Oxohexanoyl-CoA. (S)-Hydroxyhexanoyl-CoA + NAD+ <=> 3-Oxohexanoyl-CoA + NADH + H+ (R04748, EC 1.1.1.35). Catalysed by 3-hydroxyacyl-CoA dehydrogenase: KD050_04525.
(24) 3-Oxohexanoyl-CoA <=> Butanoyl-CoA + Acetyl-CoA. Acetyl-CoA + Butanoyl-CoA <=> CoA + 3-Oxohexanoyl-CoA (R01177, EC 2.3.1.16, 2.3.1.9). Catalysed by acetyl-CoA C-acetyltransferase: KD050_07555, KD050_12890, KD050_14355, KD050_19130; acetyl-CoA acyltransferase: KD050_04520, KD050_13695.
(25) Butanoyl-CoA <=> Crotonoyl-CoA. Butanoyl-CoA + FAD <=> FADH2 + Crotonoyl-CoA (R01175, EC 1.3.8.1, 1.3.8.7). Catalysed by butyryl-CoA dehydrogenase: KD050_14370; acyl-CoA dehydrogenase: KD050_13700.
(26) Crotonoyl-CoA <=> (S)-3-Hydroxybutanoyl-CoA. (S)-3-Hydroxybutanoyl-CoA <=> Crotonoyl-CoA + H2O (R03026, EC 4.2.1.17). Catalysed by enoyl-CoA hydratase: KD050_03050.
(27) (S)-3-Hydroxybutanoyl-CoA <=> Acetoacetyl-CoA. (S)-3-Hydroxybutanoyl-CoA + NAD+ <=> Acetoacetyl-CoA + NADH + H+ (R01975, EC 1.1.1.35). Catalysed by 3-hydroxyacyl-CoA dehydrogenase: KD050_04525.
(28) Acetoacetyl-CoA <=> Acetyl-CoA. 2 Acetyl-CoA <=> CoA + Acetoacetyl-CoA (R00238, EC 2.3.1.16, 2.3.1.9). Catalysed by acetyl-CoA C-acetyltransferase: KD050_07555, KD050_12890, KD050_14355, KD050_19130; acetyl-CoA acyltransferase: KD050_04520, KD050_13695.

## Fatty acid biosynthesis, initiation (module M00082, complete in this genome)
(1) Acetyl-CoA => Malonyl-CoA. ATP + Acetyl-CoA + HCO3- <=> ADP + Orthophosphate + Malonyl-CoA (R00742, EC 6.4.1.2). Catalysed by acetyl-CoA carboxylase, biotin carboxylase subunit: accC (KD050_01900), KD050_17100; acetyl-CoA carboxylase carboxyl transferase subunit alpha: KD050_03335; acetyl-CoA carboxylase carboxyl transferase subunit beta: KD050_03340; acetyl-CoA carboxylase biotin carboxyl carrier protein: KD050_17105.
(2) Malonyl-CoA => Malonyl-[acyl-carrier protein]. Malonyl-CoA + Acyl-carrier protein <=> CoA + Malonyl-[acyl-carrier protein] (R01626, EC 2.3.1.39). Catalysed by [acyl-carrier-protein] S-malonyltransferase: fabD (KD050_17460).
(3) From the substrate of step 1: Acetyl-CoA => Acetyl-[acyl-carrier protein]. Reaction R01624. No gene is listed for this step.
(4) Acetyl-[acyl-carrier protein] + Malonyl-[acyl-carrier protein] => Acetoacetyl-[acp]. Reaction R04355 (fabF), as in step 1 of module M00083.
  Alternative to steps 3-4: Acetyl-CoA + Malonyl-[acyl-carrier protein] => Acetoacetyl-[acp]. Acetyl-CoA + Malonyl-[acyl-carrier protein] <=> Acetoacetyl-[acp] + CoA + CO2 (R10707, EC 2.3.1.180). Catalysed by 3-oxoacyl-[acyl-carrier-protein] synthase III: KD050_00585, KD050_06295, KD050_16355.

## Further reactions
  Hexadecanoic acid => Palmitoyl-CoA. ATP + Hexadecanoic acid + CoA <=> AMP + Palmitoyl-CoA + Diphosphate (R01280, EC 6.2.1.3). Catalysed by long-chain-fatty-acid---CoA ligase: KD050_03060, KD050_05420, KD050_12920.
  Hexadecanoyl-[acp] => 3-Oxostearoyl-[acp]. Hexadecanoyl-[acp] + Malonyl-[acyl-carrier protein] <=> 3-Oxostearoyl-[acp] + Acyl-carrier protein + CO2 (R07762, EC 2.3.1.179). Catalysed by 3-oxoacyl-[acyl-carrier-protein] synthase II: fabF.
  3-Oxostearoyl-[acp] => (3R)-3-Hydroxyoctadecanoyl-[acyl-carrier protein]. 3-Oxostearoyl-[acp] + NADPH + H+ <=> (3R)-3-Hydroxyoctadecanoyl-[acyl-carrier protein] + NADP+ (R07763, EC 1.1.1.100). Catalysed by 3-oxoacyl-[acyl-carrier protein] reductase: fabG, KD050_00805, KD050_04760, KD050_04950, KD050_16170, KD050_17945, KD050_18095.
  (3R)-3-Hydroxyoctadecanoyl-[acyl-carrier protein] => (2E)-Octadecenoyl-[acp]. (3R)-3-Hydroxyoctadecanoyl-[acyl-carrier protein] <=> (2E)-Octadecenoyl-[acp] + H2O (R07764, EC 2.3.1.-, 4.2.1.-). Catalysed by 3-hydroxyacyl-[acyl-carrier-protein] dehydratase: fabZ.
  (2E)-Octadecenoyl-[acp] => Octadecanoyl-[acyl-carrier protein]. (2E)-Octadecenoyl-[acp] + NADH + H+ <=> Octadecanoyl-[acyl-carrier protein] + NAD+ (R07765, EC 1.3.1.9). Catalysed by enoyl-[acyl-carrier protein] reductase I: fabI.

## Modules complete in this genome
  beta-Oxidation, acyl-CoA synthesis (M00086)
  Fatty acid biosynthesis, initiation (M00082)
  Fatty acid biosynthesis, elongation (M00083)
  beta-Oxidation (M00087)
